E_rectale_ATCC33656 (cumbof/muODE): L-leucine degradation I
Organism: an organism or community that the file does not name
5 reactions and 2 genes.

- 2-Oxoglutarate + L-Leucine <=> L-Glutamate + 4MOP in the cytosol. L-Leucine:2-oxoglutarate aminotransferase (EC 2.6.1.42), encoded by NC_012781_1_2104. KEGG R01090; MetaNetX MNXR96229.
- 2-Oxoglutarate + L-Valine <=> L-Glutamate + 3-Methyl-2-oxobutanoate in the cytosol. L-Valine:2-oxoglutarate aminotransferase (EC 2.6.1.42), encoded by NC_012781_1_2104. KEGG R01214; MetaNetX MNXR96230.
- 2-Oxoglutarate + L-Isoleucine <=> L-Glutamate + 3MOP in the cytosol. L-Isoleucine:2-oxoglutarate aminotransferase (EC 2.6.1.42), encoded by NC_012781_1_2104. KEGG R02199; MetaNetX MNXR96228.
- H+ + FAD + Isovaleryl-CoA => FADH2 + Dimethylacryloyl-CoA in the cytosol. 3-Methylbutanoyl-CoA:(acceptor) 2,3-oxidoreductase (EC 1.3.8.4), encoded by NC_012781_1_638. KEGG R04095; MetaNetX MNXR95318.
- ATP + H2CO3 + Dimethylacryloyl-CoA => Phosphate + H+ + ADP + 3-Methylglutaconyl-CoA in the cytosol. 3-Methylcrotonoyl-CoA:carbon-dioxide ligase (ADP-forming) (EC 6.4.1.4), no gene assigned. KEGG R04138; MetaNetX MNXR101411.

Genes: NC_012781_1_2104, NC_012781_1_638